One subsystem of AGORA2 Streptococcus mutans UA159, a genome-scale metabolic model of Streptococcus mutans UA159, version 2.01: 6 reactions and 7 genes.

1. ATP:1D-Myo-Inositol-1, 3, 4, 6-Tetrakisphosphate 5-Phosphotransferase, EC 2.7.1.140
   ATP + myo-inositol 1,3,4,6-tetrakisphosphate(8-) => ADP + H+ + myo-inositol 1,3,4,5,6-pentakisphosphate(10-)  (cytosol)
   Genes: NP_721842.1 or SMU_1494 or SMU_113
   Rhea 12720; KEGG R03478

2. myo-Inositol-hexakisphosphate 6-phosphohydrolase
   H2O + myo-inositol hexakisphosphate(12-) <=> myo-inositol 1,3,4,5,6-pentakisphosphate(10-) + phosphate  (cytosol)
   Genes: NP_721645.1 or SMU_1269

3. Myo-Inositol 1-Phosphatase, EC 3.1.3.25
   H2O + 1D-myo-inositol 1-phosphate(2-) => myo-inositol + phosphate  (cytosol)
   Genes: SMU_1140c
   Rhea 27673; KEGG R01185; MetaNetX MNXR101570

4. Myo-Inositol 3-Phosphatase, EC 3.1.3.25
   H2O + 1D-myo-inositol 3-phosphate(2-) => myo-inositol + phosphate  (cytosol)
   Genes: SMU_1140c
   Rhea 30742; KEGG R01187; MetaNetX MNXR101574

5. Myo-Inositol 4-Phosphatase, EC 3.1.3.25
   H2O + 1D-myo-inositol 4-phosphate(2-) => myo-inositol + phosphate  (cytosol)
   Genes: SMU_1140c
   Rhea 30738; KEGG R01186; MetaNetX MNXR101579

6. ATP:1-phosphatidyl-1D-myo-inositol-4-phosphate 5-phosphotransferase
   ATP + 1-phosphatidyl-1D-myo-inositol 4-phosphate(3-) <=> ADP + H+ + phosphatidylinositol 4,5-bisphosphate  (cytosol)
   Genes: NP_721198.1

Subsystem: Inositol phosphate metabolism